beta-Alanine metabolism in Clostridium perfringens ATCC 13124
Subsystem of Clostridium_perfringens_ATCC_13124_SEED_model (Waschina/gapseqEval), a genome-scale metabolic model of Clostridium perfringens ATCC 13124. It holds 5 reactions and 5 genes.
The model file names no subsystems; reactions are grouped by the subsystem or pathway that their identifiers have in BiGG, VMH, KEGG or MetaCyc, so a group may be only a fragment of its pathway.

reaction | equation | compartment | EC | gene rule | PMID
rxn00658_c0: N-Acetyl-beta-alanine amidohydrolase | H2O + N-Acetyl-beta-alanine ⇌ Acetate + beta-Alanine | cytosol_0 | 3.5.1.21 | fig|195103.10.peg.2370 | -
rxn00653_c0: 3 aminopropanal NAD plus oxidoreductase | NADH + 2 H+ + beta-Alanine ⇌ H2O + NAD + 3-Aminopropanal | cytosol_0 | 1.2.1.-, 1.2.1.19, 1.2.1.3 | fig|195103.10.peg.2512 | -
rxn01791_c0: Pantoate beta alanine ligase AMP forming | beta-Alanine + ATP + Pantoate → PAN + 2 H+ + PPi + AMP | cytosol_0 | 6.3.2.1 | unknown gene | -
rxn02182_c0: beta alanyl CoA ammonia lyase acryloyl CoA forming | beta-Alanyl-CoA ⇌ NH3 + Acrylyl-CoA | cytosol_0 | 4.3.1.6 | fig|195103.10.peg.656 | -
rxn00346_c0: L aspartate 1 carboxy lyase beta alanine forming | L-Aspartate + H+ → CO2 + beta-Alanine | cytosol_0 | 4.1.1.11, 4.1.1.15 | fig|195103.10.peg.2254 or fig|195103.10.peg.507 | -